# Protein export - Bacillus thuringiensis HD-789
KEGG pathway btn03060
Organism: Bacillus thuringiensis HD-789 (Prokaryotes > Bacteria > Bacilli > Bacillus)
Derived from the reference map by orthology, which does not show that the pathway is active here.
Class: Genetic Information Processing > Folding, sorting and degradation

Genes
  secY (BTF1_11210): preprotein translocase subunit SecY [K03076]
  secY (BTF1_26685): preprotein translocase subunit SecY [K03076]
  secE (BTF1_26500): preprotein translocase subunit SecE [K03073]
  secG (BTF1_24040): preprotein translocase subunit SecG [K03075]
  BTF1_20665: bifunctional preprotein translocase subunit SecD/SecF [K12257]
  yajC (BTF1_20690): preprotein translocase subunit YajC [K03210]
  BTF1_23625: OxaA-like protein precursor [K03217]
  BTF1_26040: OxaA-like protein precursor [K03217]
  BTF1_24325: preprotein translocase subunit SecA [K03070; EC 7.4.2.8]
  BTF1_17515: signal recognition particle protein [K03106; EC 3.6.5.4]
  BTF1_17525: signal recognition particle-docking protein FtsY [K03110]
  BTF1_27635: anion-transporting ATPase [K01551; EC 7.3.2.7, 7.3.-.-]
  tatA (BTF1_08495): twin arginine translocase protein A [K03116]
  BTF1_08500: Sec-independent protein translocase protein tatC [K03118]
  BTF1_03385: signal peptidase I [K03100; EC 3.4.21.89]
  BTF1_00090: signal peptidase I [K03100; EC 3.4.21.89]
  BTF1_12840: signal peptidase I [K03100; EC 3.4.21.89]
  BTF1_12890: Signal peptidase I U [K03100; EC 3.4.21.89]
  BTF1_17485: signal peptidase I S [K03100; EC 3.4.21.89]
  BTF1_10385: signal peptidase I [K03100; EC 3.4.21.89]
  lspA (BTF1_17760): lipoprotein signal peptidase [K03101; EC 3.4.23.36]
  BTF1_04095: signal peptidase I [K13280; EC 3.4.21.89]
